One subsystem of AGORA2 Clostridium clostridioforme 90A7, a genome-scale metabolic model of Clostridium clostridioforme 90A7, version 2.01: 58 reactions and 114 genes.

1. Adenylate Kinase, EC 2.7.4.3
   AMP + ATP <-> 2 ADP  (cytosol)
   Genes: WP_002566493.1 or HMPREF1082_RS24505

2. Adenylate Cyclase, EC 4.6.1.1
   ATP -> 3,5-cyclic AMP(1-) + Diphosphate  (cytosol)
   Genes: (WP_038270056.1 or WP_002574403.1) or (WP_002574403.1 or WP_038270056.1)

3. ADPribose Diphosphatase, EC 3.6.1.13
   ADPribose + Water -> AMP + 2 proton + alpha-D-Ribose 5-phosphate  (cytosol)
   Genes: HMPREF1082_RS07835 or HMPREF1082_RS03960 or WP_002571742.1 or HMPREF1082_RS11390

4. Adenosine Monophosphate Deaminase, EC 3.5.4.17, 3.5.4.6
   AMP + Water + proton -> IMP + Ammonium  (cytosol)
   Genes: WP_002590051.1

5. Adenylosuccinate Synthase, EC 6.3.4.4
   L-aspartate + GTP + IMP -> N6-(1,2-Dicarboxyethyl)-AMP + GDP + 2 proton + hydrogenphosphate  (cytosol)
   Genes: HMPREF1082_RS20020 or WP_002567385.1

6. IMP Dehydrogenase, EC 1.1.1.205
   Water + IMP + Nicotinamide adenine dinucleotide -> proton + Nicotinamide adenine dinucleotide - reduced + Xanthosine 5-phosphate  (cytosol)
   Genes: (HMPREF1082_RS16100 or HMPREF1082_RS15710 or HMPREF1082_RS06525) or WP_002578189.1

7. GMP Synthase, EC 6.3.5.2
   ATP + L-glutamine + Water + Xanthosine 5-phosphate -> AMP + L-glutamate + GMP + 2 proton + Diphosphate  (cytosol)
   Genes: HMPREF1082_RS22540 or HMPREF1082_RS13595 or HMPREF1082_RS01230

8. Guanylate Kinase (GMP:ATP), EC 2.7.4.8
   ATP + GMP <-> ADP + GDP  (cytosol)
   Genes: (HMPREF1082_RS27870 or WP_002577053.1 or WP_002567514.1 or HMPREF1082_RS20680) or (HMPREF1082_RS27870 or WP_002577053.1 or WP_002567514.1 or HMPREF1082_RS20680)

9. guanylate kinase (GMPdATP), EC 2.7.4.8
   dATP + GMP <-> dADP + GDP  (cytosol)
   Genes: HMPREF1082_RS27870 or HMPREF1082_RS20680 or WP_002577053.1 or WP_002567514.1

10. ATP:AMP Phosphotransferase Ec:2.7.4.11
   ATP + dAMP(2-) <-> ADP + dADP  (cytosol)
   Genes: HMPREF1082_RS24505 or WP_002566493.1

11. 5-Nucleotidase (GMP), EC 3.1.3.5
   GMP + Water -> Guanosine + hydrogenphosphate  (cytosol)
   Genes: WP_038270285.1 or HMPREF1082_RS27525

12. Guanosine ribohydrolase, EC 3.2.2.1
   Guanosine + Water -> Guanine + D-ribose  (cytosol)
   Genes: HMPREF1082_RS15735 or HMPREF1082_RS10225 or HMPREF1082_RS05345 or HMPREF1082_RS25490

13. Guanosine Aminohydrolase, EC 3.5.4.15
   Guanosine + Water + proton <-> Ammonium + xanthosine  (cytosol)
   Genes: HMPREF1082_RS20985

14. Purine-Nucleoside Phosphorylase (Xanthosine), EC 2.4.2.-, 2.4.2.1
   hydrogenphosphate + xanthosine <-> alpha-D-Ribose 1-phosphate + Xanthine  (cytosol)
   Genes: (HMPREF1082_RS26390 or HMPREF1082_RS10600 or HMPREF1082_RS18860 or HMPREF1082_RS14700 or HMPREF1082_RS22165 or HMPREF1082_RS25495) or (WP_002592251.1 or WP_002590924.1 or WP_002590433.1 or WP_002592359.1 or WP_002574758.1)

15. Purine-Nucleoside Phosphorylase (Adenosine), EC 2.4.2.1
   Adenosine + hydrogenphosphate <-> Adenine + alpha-D-Ribose 1-phosphate  (cytosol)
   Genes: (HMPREF1082_RS25495 or HMPREF1082_RS22165 or HMPREF1082_RS14700 or HMPREF1082_RS10600 or HMPREF1082_RS18860 or HMPREF1082_RS26390) or (WP_002574758.1 or WP_002592359.1 or WP_002590433.1 or WP_002590924.1 or WP_002592251.1)

16. adenine deaminase, EC 3.5.4.2
   Adenine + Water + proton -> Hypoxanthine + Ammonium  (cytosol)
   Genes: WP_002591636.1 or HMPREF1082_RS24665 or WP_002592145.1 or HMPREF1082_RS03925 or WP_002589638.1 or HMPREF1082_RS19650

17. hypoxanthine dehydrogenase, EC 1.17.1.4
   Water + Hypoxanthine + Nicotinamide adenine dinucleotide -> proton + Nicotinamide adenine dinucleotide - reduced + Xanthine  (cytosol)
   Genes: (HMPREF1082_RS03640 or HMPREF1082_RS11880 or HMPREF1082_RS04835 or HMPREF1082_RS11580 or HMPREF1082_RS10895 or HMPREF1082_RS08470 or HMPREF1082_RS10875 or HMPREF1082_RS25535 or HMPREF1082_RS11520 or HMPREF1082_RS09760 or HMPREF1082_RS10940 or HMPREF1082_RS13045 or HMPREF1082_RS22425) or (HMPREF1082_RS04830 or HMPREF1082_RS11590 or HMPREF1082_RS09765 or HMPREF1082_RS10935 or HMPREF1082_RS13040 or HMPREF1082_RS25530) or (HMPREF1082_RS11525 or HMPREF1082_RS09770 or HMPREF1082_RS10880 or HMPREF1082_RS13035 or HMPREF1082_RS03635 or HMPREF1082_RS22430 or HMPREF1082_RS11585 or HMPREF1082_RS10930 or HMPREF1082_RS10900 or HMPREF1082_RS11880 or HMPREF1082_RS25525 or HMPREF1082_RS08465)

18. Xanthosine hydrolase, EC 3.2.2.8
   Water + xanthosine -> D-ribose + Xanthine  (cytosol)
   Genes: HMPREF1082_RS25490 or HMPREF1082_RS05345 or HMPREF1082_RS10225 or HMPREF1082_RS15735

19. 5-Nucleotidase (XMP), EC 3.1.3.5
   Water + Xanthosine 5-phosphate -> hydrogenphosphate + xanthosine  (cytosol)
   Genes: HMPREF1082_RS27525 or WP_038270285.1

20. 3, 5-Bisphosphate Nucleotidase, EC 3.1.3.7, 3.1.3.97
   Water + adenosine 3,5-bismonophosphate(4-) -> AMP + hydrogenphosphate  (cytosol)

21. ATPcytidine 5-Phosphotransferase, EC 2.7.1.213, 2.7.1.48
   ATP + Cytidine -> ADP + CMP + proton  (cytosol)
   Genes: WP_002590175.1 or HMPREF1082_RS08870

22. cytidine kinase (GTP), EC 2.7.1.213, 2.7.1.48
   Cytidine + GTP -> CMP + GDP + proton  (cytosol)
   Genes: WP_002590175.1 or HMPREF1082_RS08870

23. ITPcytidine 5-phosphotransferase, EC 2.7.4.14
   Cytidine + ITP(3-) -> CMP + proton + IDP(3-)  (cytosol)
   Genes: HMPREF1082_RS08285 or HMPREF1082_RS23665 or HMPREF1082_RS05205 or HMPREF1082_RS24780 or HMPREF1082_RS21555 or HMPREF1082_RS07030 or WP_002566557.1 or HMPREF1082_RS19470 or WP_002591618.1 or WP_034556480.1 or HMPREF1082_RS01225

24. Cytidylate Kinase (CMP), EC 2.7.4.14, 2.7.4.25
   ATP + CMP <-> ADP + CDP  (cytosol)
   Genes: HMPREF1082_RS23665 or HMPREF1082_RS05205 or HMPREF1082_RS08285 or WP_002591618.1 or WP_034556480.1 or HMPREF1082_RS01225 or HMPREF1082_RS19470 or WP_002566557.1 or HMPREF1082_RS24780 or HMPREF1082_RS21555 or HMPREF1082_RS07030

25. Ribonucleoside-Diphosphate Reductase (CDP), EC 1.17.4.1
   CDP + Reduced thioredoxin -> dCDP + Water + Oxidized thioredoxin  (cytosol)
   Genes: HMPREF1082_RS25860 or HMPREF1082_RS25865

26. Cytidylate Kinase (dCMP), EC 2.7.4.13, 2.7.4.14, 2.7.4.25
   ATP + dCMP <-> ADP + dCDP  (cytosol)
   Genes: HMPREF1082_RS05205 or HMPREF1082_RS23665 or HMPREF1082_RS08285 or HMPREF1082_RS07030 or HMPREF1082_RS24780 or HMPREF1082_RS21555 or HMPREF1082_RS01225 or WP_034556480.1 or WP_002591618.1 or HMPREF1082_RS19470 or WP_002566557.1

27. Deoxyguanylate Kinase (dGMP:ATP), EC 2.7.4.12, 2.7.4.13, 2.7.4.8
   ATP + dGMP <-> ADP + dGDP  (cytosol)
   Genes: (HMPREF1082_RS27870 or HMPREF1082_RS20680 or WP_002567514.1 or WP_002577053.1) or (HMPREF1082_RS20680 or WP_002567514.1 or WP_002577053.1 or HMPREF1082_RS27870)

28. Deoxyuridine Phosphorylase, EC 2.4.2.1, 2.4.2.2, 2.4.2.3, 2.4.2.4
   Deoxyuridine + hydrogenphosphate <-> 2-Deoxy-D-ribose 1-phosphate + uracil  (cytosol)
   Genes: (HMPREF1082_RS25495 or HMPREF1082_RS22165 or HMPREF1082_RS14700 or HMPREF1082_RS18860 or HMPREF1082_RS10600 or HMPREF1082_RS26390) or (HMPREF1082_RS09005 or WP_002590189.1) or (WP_002574758.1 or WP_002592359.1 or WP_002590433.1 or WP_002590924.1 or WP_002592251.1)

29. GTP:GTP guanylyltransferase
   2 GTP + proton <-> Bis(5-guanosyl) tetraphosphate/GppppG + Diphosphate  (cytosol)
   Genes: WP_002590553.1

30. GTP 8,9-hydrolase (phosphate-forming)
   GTP + 3 Water <-> 2-Amino-5-formylamino-6-(5-phosphoribosylamino)pyrimidin-4(3H)-one + proton + 2 hydrogenphosphate  (cytosol)
   Genes: WP_002589904.1

31. Inosine hydrolase, EC 3.2.2.8
   Water + Inosine -> Hypoxanthine + D-ribose  (cytosol)
   Genes: HMPREF1082_RS10225 or HMPREF1082_RS15735 or HMPREF1082_RS05345 or HMPREF1082_RS25490

32. Nucleoside-Diphosphate Kinase (ATP:GDP), EC 2.7.4.6
   ATP + GDP <-> ADP + GTP  (cytosol)

33. Nucleoside-Diphosphate Kinase (ATP:UDP), EC 2.7.4.6
   ATP + UDP <-> ADP + UTP  (cytosol)

34. CTP Synthase (NH3), EC 6.3.4.2
   ATP + Ammonium + UTP -> ADP + CTP + 2 proton + hydrogenphosphate  (cytosol)
   Genes: HMPREF1082_RS05010 or (WP_002575803.1 or HMPREF1082_RS13130)

35. dCTP deaminase, EC 3.5.4.13
   CTP + Water + proton -> Ammonium + UTP  (cytosol)
   Genes: HMPREF1082_RS16105 or WP_002565531.1

36. UTPcytidine 5-phosphotransferase, EC 2.7.1.48
   Cytidine + UTP -> CMP + proton + UDP  (cytosol)
   Genes: WP_002590175.1 or HMPREF1082_RS08870

37. ribonucleoside-triphosphate reductase (UTP), EC 1.17.4.2
   Reduced thioredoxin + UTP -> dUTP + Water + Oxidized thioredoxin  (cytosol)
   Genes: HMPREF1082_RS21405 or HMPREF1082_RS05110 or HMPREF1082_RS06830

38. ribonucleoside-triphosphate reductase (CTP), EC 1.17.4.2
   CTP + Reduced thioredoxin -> dCTP + Water + Oxidized thioredoxin  (cytosol)
   Genes: HMPREF1082_RS21405 or HMPREF1082_RS06830 or HMPREF1082_RS05110

39. dCTP deaminase, EC 3.5.4.13
   dCTP + Water + proton -> dUTP + Ammonium  (cytosol)
   Genes: HMPREF1082_RS16105 or WP_002565531.1

40. ATP:nucleoside-phosphate phosphotransferase
   ATP + Nucleoside phosphate <-> ADP + Nucleoside diphosphate  (cytosol)
   Genes: WP_002577053.1 or WP_002567514.1 or HMPREF1082_RS20680 or HMPREF1082_RS27870

41. 5-Nucleotidase (dAMP), EC 3.1.3.5, 3.1.3.89
   dAMP(2-) + Water -> 2-deoxyadenosine + hydrogenphosphate  (cytosol)
   Genes: HMPREF1082_RS27525 or WP_038270285.1

42. Deoxyadenosine Deaminase, EC 3.5.4.4
   2-deoxyadenosine + Water + proton -> Deoxyinosine + Ammonium  (cytosol)
   Genes: WP_002577741.1 or HMPREF1082_RS04110

43. 5-Nucleotidase (AMP), EC 3.1.3.5
   AMP + Water -> Adenosine + hydrogenphosphate  (cytosol)
   Genes: WP_038270285.1 or HMPREF1082_RS27525

44. Adenosine Kinase, EC 2.7.1.20, 2.7.1.74
   Adenosine + ATP -> ADP + AMP + proton  (cytosol)
   Genes: HMPREF1082_RS22065 or WP_002574737.1

45. 5-Nucleotidase (dGMP), EC 3.1.3.5, 3.1.3.89
   dGMP + Water -> Deoxyguanosine + hydrogenphosphate  (cytosol)
   Genes: HMPREF1082_RS27525 or WP_038270285.1

46. guanosine-3,5-bis(diphosphate) 3-diphosphatase, EC 3.1.7.2
   Water + Guanosine 3,5-bis(diphosphate) -> GDP + Diphosphate  (cytosol)
   Genes: HMPREF1082_RS26405

47. Ribonucleoside-Diphosphate Reductase (ADP), EC 1.17.4.1
   ADP + Reduced thioredoxin -> dADP + Water + Oxidized thioredoxin  (cytosol)
   Genes: HMPREF1082_RS25860 or HMPREF1082_RS25865

48. Ribonucleoside-Diphosphate Reductase (GDP), EC 1.17.4.1
   GDP + Reduced thioredoxin -> dGDP + Water + Oxidized thioredoxin  (cytosol)
   Genes: HMPREF1082_RS25860 or HMPREF1082_RS25865

49. Ribonucleoside-Diphosphate Reductase (UDP), EC 1.17.4.1
   Reduced thioredoxin + UDP -> dUDP + Water + Oxidized thioredoxin  (cytosol)
   Genes: HMPREF1082_RS25860 or HMPREF1082_RS25865

50. ATP:dUMP Phosphotransferase, EC 3.2.1.18
   ATP + dUMP <-> ADP + dUDP  (cytosol)
   Genes: HMPREF1082_RS27870 or HMPREF1082_RS20680 or WP_002567514.1 or WP_002577053.1

51. ribonucleoside-triphosphate reductase (ATP), EC 1.17.4.2
   ATP + Reduced thioredoxin -> dATP + Water + Oxidized thioredoxin  (cytosol)
   Genes: HMPREF1082_RS05110 or HMPREF1082_RS06830 or HMPREF1082_RS21405

52. ribonucleoside-triphosphate reductase (GTP), EC 1.17.4.2
   GTP + Reduced thioredoxin -> dGTP + Water + Oxidized thioredoxin  (cytosol)
   Genes: HMPREF1082_RS05110 or HMPREF1082_RS06830 or HMPREF1082_RS21405

53. Nucleoside triphosphate tripolyhydrolase, EC 3.1.5.1
   dGTP + Water -> Deoxyguanosine + triphosphate(5-)  (cytosol)
   Genes: WP_002577351.1 or HMPREF1082_RS08895 or WP_002575001.1

54. adenylate kinase (Inorganic triphosphate), EC 2.7.4.3
   AMP + triphosphate(5-) <-> ADP + Diphosphate  (cytosol)
   Genes: HMPREF1082_RS24505 or WP_002566493.1

55. Thymidylate Synthase, EC 2.1.1.45
   dUMP + 5,10-Methylenetetrahydrofolate -> 7,8-Dihydrofolate + dTMP  (cytosol)
   Genes: WP_002589933.1 or HMPREF1082_RS06910

56. DTMP Kinase, EC 2.7.4.12, 2.7.4.13, 2.7.4.9
   ATP + dTMP -> ADP + dTDP  (cytosol)
   Genes: HMPREF1082_RS19770

57. Nucleoside-Diphosphate Kinase (ATP:dTDP), EC 2.7.4.6
   ATP + dTDP <-> ADP + dTTP  (cytosol)

58. UMP Kinase, EC 2.7.4.14, 2.7.4.22, 2.7.4.4
   ATP + UMP <-> ADP + UDP  (cytosol)
   Genes: (HMPREF1082_RS24505 or WP_002566493.1) or (HMPREF1082_RS27870 or HMPREF1082_RS20680 or WP_002577053.1 or WP_002567514.1)

Genes: WP_002591636.1, HMPREF1082_RS24665, WP_002592145.1, HMPREF1082_RS03925, WP_002589638.1, HMPREF1082_RS19650, WP_002566493.1, HMPREF1082_RS24505, WP_038270056.1, WP_002574403.1, HMPREF1082_RS22065, WP_002574737.1, HMPREF1082_RS07835, HMPREF1082_RS03960, WP_002571742.1, HMPREF1082_RS11390, HMPREF1082_RS20020, WP_002567385.1, WP_002590051.1, HMPREF1082_RS05010, WP_002575803.1, HMPREF1082_RS13130, WP_002590175.1, HMPREF1082_RS08870, HMPREF1082_RS08285, HMPREF1082_RS23665, HMPREF1082_RS05205, HMPREF1082_RS24780, HMPREF1082_RS21555, HMPREF1082_RS07030, WP_002566557.1, HMPREF1082_RS19470, WP_002591618.1, WP_034556480.1, HMPREF1082_RS01225, WP_002577741.1, HMPREF1082_RS04110, HMPREF1082_RS16105, WP_002565531.1, HMPREF1082_RS27870, HMPREF1082_RS20680, WP_002567514.1, WP_002577053.1, HMPREF1082_RS19770, HMPREF1082_RS25495, HMPREF1082_RS22165, HMPREF1082_RS14700, HMPREF1082_RS18860, HMPREF1082_RS10600, HMPREF1082_RS26390, HMPREF1082_RS09005, WP_002590189.1, WP_002574758.1, WP_002592359.1, WP_002590433.1, WP_002590924.1, WP_002592251.1, HMPREF1082_RS22540, HMPREF1082_RS13595, HMPREF1082_RS01230, HMPREF1082_RS15735, HMPREF1082_RS10225, HMPREF1082_RS05345, HMPREF1082_RS25490, WP_002590553.1, WP_002589904.1, HMPREF1082_RS03640, HMPREF1082_RS11880, HMPREF1082_RS04835, HMPREF1082_RS11580, HMPREF1082_RS10895, HMPREF1082_RS08470, HMPREF1082_RS10875, HMPREF1082_RS25535, HMPREF1082_RS11520, HMPREF1082_RS09760, HMPREF1082_RS10940, HMPREF1082_RS13045, HMPREF1082_RS22425, HMPREF1082_RS04830, HMPREF1082_RS11590, HMPREF1082_RS09765, HMPREF1082_RS10935, HMPREF1082_RS13040, HMPREF1082_RS25530, HMPREF1082_RS11525, HMPREF1082_RS09770, HMPREF1082_RS10880, HMPREF1082_RS13035, HMPREF1082_RS03635, HMPREF1082_RS22430, HMPREF1082_RS11585, HMPREF1082_RS10930, HMPREF1082_RS10900, HMPREF1082_RS25525, HMPREF1082_RS08465, HMPREF1082_RS16100, HMPREF1082_RS15710, HMPREF1082_RS06525, WP_002578189.1, HMPREF1082_RS27525, WP_038270285.1, WP_002577351.1, HMPREF1082_RS08895, WP_002575001.1, HMPREF1082_RS26405, HMPREF1082_RS25860, HMPREF1082_RS25865, HMPREF1082_RS05110, HMPREF1082_RS06830, HMPREF1082_RS21405, WP_002589933.1, HMPREF1082_RS06910, HMPREF1082_RS20985

Subsystem: Nucleotide interconversion